import in an organism or community that the file does not name
Subsystem of Model Exported from COBRA Toolbox (emilpaulitz/PCM), a genome-scale metabolic model of an organism or community that the file does not name. It holds 38 reactions.

Boundary reactions, chloroplast, enters the system: Photon.

Boundary reactions, cytosol, closed by default: Acetate; Adenosine 5-monophosphate; Coenzyme A; Guanosine diphosphate; beta-D-glucose 6-phosphate; Guanosine triphosphate; Nicotinamide adenine dinucleotide; D-Ribose; (R)-N6-dihydrolipoyl-L-lysyl-(protein); [GP0101] PC(18:1(9Z)_18:2(9Z,12Z)); Glutamate; tRNA(Glu); Sucrose; Deoxycytidine; dCMP; 2-Oxosuccinamate; Methylglyoxal.

Boundary reactions, cytosol, enters the system: CO2, carbon dioxide; Cytidine triphosphate; H2O, water; Hydrosulfide; Nitrite; Sulfate; Uracil; S-Adenosylmethionine; [GP0101] PC(16:0/18:2(9Z,12Z)); [GP0101] PC(18:2(9Z,12Z)/18:2(9Z,12Z)); H+, proton; Magnesium_cation; Pyridoxal phosphate; 5-Methoxytryptamine; Serotonin.

Boundary reactions, chloroplast, closed by default: Starch, X+5 glucose units; O2, oxygen.

Boundary reactions, cytosol, leaves the system: 2-Oxoglutaramate; 3-Aminopropanal.

Boundary reactions, cytosol, both ways: Choline.